One subsystem of ECOR71_model (tsuruubi/ECORMA), a genome-scale metabolic model of an organism or community that the file does not name: 9 reactions and 3 genes.
The model file names no subsystems; reactions are grouped by the subsystem or pathway that their identifiers have in BiGG, VMH, KEGG or MetaCyc, so a group may be only a fragment of its pathway.

1. TNT nitroreductase 4 Hydroxylamino 2 6 dinitrotoluene
   H+ + 2 Nicotinamide adenine dinucleotide phosphate - reduced + 2 4 6 Trinitrotoluene -> 4 Hydroxylamino 2 6 dinitrotoluene + H2O + 2 Nicotinamide adenine dinucleotide phosphate  (cytosol)
   Genes: ECOR71_cds_0645

2. 2 4 6 dinitrotoluene meisenheimer dihydrideTNT derived hydroxylamines condensation
   4 Hydroxylamino 2 6 dinitrotoluene + 2 4 6 trinitrotoluene Meisenheimer dihydride complex -> N N bis 3 5 dinitrotolyl amine + H2O + Nitrite  (cytosol)
   Genes: none (spontaneous)

3. N N bis 3 5 dinitrotolyl  amine extrusion pump
   N N bis 3 5 dinitrotolyl amine [cytosol] + H+ [periplasm] -> N N bis 3 5 dinitrotolyl amine [extracellular space] + H+ [cytosol]
   Genes: ECOR71_cds_3810 and ECOR71_cds_3811

4. TNT nitroreductase 2 Hydroxylamino 4 6 dinitrotoluene
   H+ + 2 Nicotinamide adenine dinucleotide phosphate - reduced + 2 4 6 Trinitrotoluene -> 2 Hydroxylamino 4 6 dinitrotoluene + H2O + 2 Nicotinamide adenine dinucleotide phosphate  (cytosol)
   Genes: ECOR71_cds_0645

5. 2 4 6 dinitrotoluene meisenheimer dihydrideTNT derived hydroxylamines condensation
   2 Hydroxylamino 4 6 dinitrotoluene + 2 4 6 trinitrotoluene Meisenheimer dihydride complex -> N 2 methyl 3 5 dinitrophenyl 4 methyl 3 5 dinitroaniline + H2O + Nitrite  (cytosol)
   Genes: none (spontaneous)

6. N  2 methyl 3 5 dinitrophenyl  4 methyl 3 5 dinitroaniline extrusion pump
   N 2 methyl 3 5 dinitrophenyl 4 methyl 3 5 dinitroaniline [cytosol] + H+ [periplasm] -> N 2 methyl 3 5 dinitrophenyl 4 methyl 3 5 dinitroaniline [extracellular space] + H+ [cytosol]
   Genes: ECOR71_cds_3810 and ECOR71_cds_3811

7. TNT nitroreductase Meisenheimer monohydride complex forming
   H+ + Nicotinamide adenine dinucleotide phosphate - reduced + 2 2 4 6 Trinitrotoluene -> Nicotinamide adenine dinucleotide phosphate + 2 2 4 6 Trinitrotoluene Meisenheimer monohydride complex  (cytosol)

8. TNT nitroreductase Meisenheimer dihydride complex forming
   H+ + Nicotinamide adenine dinucleotide phosphate - reduced + 2 2 4 6 Trinitrotoluene Meisenheimer monohydride complex -> Nicotinamide adenine dinucleotide phosphate + 2 2 4 6 trinitrotoluene Meisenheimer dihydride complex  (cytosol)

9. 2 4 6 trinitrotoluene extrusion pump
   H+ [periplasm] + 2 4 6 Trinitrotoluene [cytosol] -> H+ [cytosol] + 2 4 6 Trinitrotoluene [extracellular space]
   Genes: ECOR71_cds_3810 and ECOR71_cds_3811

Genes: ECOR71_cds_3810, ECOR71_cds_3811, ECOR71_cds_0645

Subsystem: Xenobiotic tolerance